THZPSN3 (BioSystemsUM/BioISO): Histidine Metabolism
Organism: Escherichia coli str. K-12 substr. MG1655
10 reactions and 9 genes.

reaction | equation | compartment | EC | gene rule | PMID
phosphoribosylpyrophosphate synthetase | ATP + alpha-D-Ribose 5-phosphate <-> AMP + H+ + 5-Phospho-alpha-D-ribose 1-diphosphate | cytoplasm | 2.7.6.1 | prs [b1207] | -
ATP phosphoribosyltransferase | ATP + 5-Phospho-alpha-D-ribose 1-diphosphate -> Diphosphate + 1-(5-Phosphoribosyl)-ATP | cytoplasm | 2.4.2.17 | hisG [b2019] | -
phosphoribosyl-ATP pyrophosphatase | H2O + 1-(5-Phosphoribosyl)-ATP -> H+ + Diphosphate + 1-(5-Phosphoribosyl)-AMP | cytoplasm | 3.6.1.31 | hisI [b2026] | -
phosphoribosyl-AMP cyclohydrolase | H2O + 1-(5-Phosphoribosyl)-AMP -> 1-(5-Phosphoribosyl)-5-[(5-phosphoribosylamino)methylideneamino]imidazole-4-carboxamide | cytoplasm | 3.5.4.19 | hisI [b2026] | -
1-(5-phosphoribosyl)-5-[(5-phosphoribosylamino)methylideneamino)imidazole-4-carboxamide isomerase | 1-(5-Phosphoribosyl)-5-[(5-phosphoribosylamino)methylideneamino]imidazole-4-carboxamide <-> 5-[(5-phospho-1-deoxyribulos-1-ylamino)methylideneamino]-1-(5-phosphoribosyl)imidazole-4-carboxamide | cytoplasm | 5.3.1.16 | hisA [b2024] | -
Imidazole-glycerol-3-phosphate synthase | L-Glutamine + 5-[(5-phospho-1-deoxyribulos-1-ylamino)methylideneamino]-1-(5-phosphoribosyl)imidazole-4-carboxamide -> 5-Amino-1-(5-Phospho-D-ribosyl)imidazole-4-carboxamide + D-erythro-1-(Imidazol-4-yl)glycerol 3-phosphate + L-Glutamate + H+ | cytoplasm | 2.4.2.-, 4.1.3.-, 4.3.2. | hisH [b2023] and hisF [b2025] | -
imidazoleglycerol-phosphate dehydratase | D-erythro-1-(Imidazol-4-yl)glycerol 3-phosphate -> H2O + 3-(Imidazol-4-yl)-2-oxopropyl phosphate | cytoplasm | 4.2.1.19 | hisB [b2022] | -
histidinol-phosphate transaminase | L-Glutamate + 3-(Imidazol-4-yl)-2-oxopropyl phosphate -> 2-Oxoglutarate + L-Histidinol phosphate | cytoplasm | 2.6.1.9 | hisC [b2021] | -
histidinol-phosphatase | H2O + L-Histidinol phosphate -> L-Histidinol + Phosphate | cytoplasm | 3.1.3.15 | hisB [b2022] | -
histidinol dehydrogenase | H2O + L-Histidinol + 2 NAD+ -> 3 H+ + L-Histidine + 2 NADH | cytoplasm | 1.1.1.23 | hisD [b2020] | -

Genes: hisG, hisD, hisB, hisC, hisH, hisF, hisI, hisA, prs